Exchange and demand reactions in Rubrobacter xylanophilus DSM 9941
Subsystem of EMBL GEMs Rubrobacter xylanophilus DSM 9941, a genome-scale metabolic model of Rubrobacter xylanophilus DSM 9941. It holds 157 reactions.

Boundary reactions, extracellular space, both ways: D-Glucose; H2O; 2-Dehydro-D-gluconate; H+; 2-Phosphoglycolate; 3 Hydroxyphenylacetic acid; 4-Hydroxybenzaldehyde; Chloride; L-alanine-D-glutamate-meso-2,6-diaminoheptanedioate-D-alanine; Dextrin; L-Arabinose; 4-Aminobutanoate; Acetoacetate; Acetaldehyde; N-Acetyl-D-glucosamine; Choline; Phosphate; Adenosine; Inosine; Ammonium; L-Asparagine; L-Cysteine; D-Alanine; L-Arginine; Allantoin; AMP; Cys-Gly; Maltose; N-Acetyl-D-glucosamine(anhydrous)N-Acetylmuramic acid; D Arabinose; Fe3+; Arbutin; L-Lysine; Ornithine; Potassium; L-Proline; Beta-Alanine; Butanesulfonate; Butanesulfonate; Butyrate (n-C4:0); Benzyl alcohol; Benzoate; Calcium; Choline sulfate; Citrate; Magnesium; Mn2+; Co2+; Zinc; Succinate; CMP; CO2; L-Carnitine; Cytosine; Cu2+; Cu+; O2; Deoxyadenosine; Deoxyinosine; DAMP; Decanoate (n-C10:0); DCMP; 2-Dehydro-3-deoxy-D-gluconate; DGMP; Deoxyguanosine; D-Lactate; Deoxyribose; DTMP; 1-deoxy-D-xylulose; Outer Membrane Cytochrome c type oxidized (low potential); Outer Membrane Cytochrome c type reduced 1(low potential); Hexadecanoate (n-C16:0); Ethanolamine; Ethanesulfonate; Ethanesulfonate; Fe2+; Enterochelin; Fe-enterobactin; L-Fucose; D-Galactose; Beta D-Galactose; Galactitol; Reduced glutathione; D-Glucuronate; Glycine betaine; Glycolate; Glycerol; Guanosine; Guanine; Hydrogen sulfide; Hexanesulfonate; L-Histidine; 4-Hydroxyphenylacetate; Hydroquinone; Hypoxanthine; Taurine; L-Isoleucine; IMP; Myo-Inositol; Isethionic acid; Isethionate; Lactose; L-Lactate; D-Malate; Maltoheptaose; Two linked disacharide pentapeptide murein units (uncrosslinked, middle of chain); Two disacharide linked murein units, pentapeptide crosslinked tetrapeptide (A2pm->D-ala) (middle of chain); Three disacharide linked murein units (pentapeptide crosslinked tetrapeptide (A2pm->D-ala) tetrapeptide corsslinked tetrapeptide (A2pm->D-ala)) (middle of chain); Two disacharide linked murein units, tetrapeptide corsslinked tetrapeptide (A2pm->D-ala) (middle of chain); Three disacharide linked murein units (tetrapeptide crosslinked tetrapeptide (A2pm->D-ala) & tetrapeptide corsslinked tetrapeptide (A2pm->D-ala)) (middle of chain); Two linked disacharide pentapeptide and tetrapeptide murein units (uncrosslinked, middle of chain); Two linked disacharide tetrapeptide murein units (uncrosslinked, middle of chain); Two linked disacharide tetrapeptide and tripeptide murein units (uncrosslinked, middle of chain); Two linked disacharide pentapeptide and tripeptide murein units (uncrosslinked, middle of chain); Melibiose; Molybdate; Methanesulfonate; Nitrite; UMP; Nitrate; Uridine; Undecaprenyl diphosphate galactose-rhamnose-mannose-abequose-acetyl; Octanoate (n-C8:0); Phenylacetic acid; (R)-Pantothenate; Putrescine; Pyridoxine; Pyruvate; Sulfate; Urate; L-Valine; Raffinose; Ribitol; Spermidine; D-Ribose; L-Rhamnose; D-Sorbitol; Shikimate; Sulfur; Sucrose; Sulfoacetate; Sulfoacetate; L-tartrate; Thiamin; Thymidine; Trehalose; Thiosulfate; Trithionate; Uracil; Xanthine.
Boundary reactions, extracellular space, both ways: Xanthosine 5'-phosphate; Xanthosine; D-Xylose.
Boundary reactions, cytosol, leaves the system: 4-Hydroxy-benzyl alcohol; Aminoacetaldehyde; Bis-molybdopterin guanine dinucleotide; Siroheme.